Fatty acid degradation - Leclercia sp. LSNIH3
KEGG pathway leh00071
Organism: Leclercia sp. LSNIH3 (Prokaryotes > Bacteria > Enterobacteria > Leclercia)
Derived from the reference map by orthology, which does not show that the pathway is active here.
Class: Metabolism > Lipid metabolism

[beta-Oxidation (module M00087, complete in this genome)]
(1) Palmitoyl-CoA => trans-Hexadec-2-enoyl-CoA. Palmitoyl-CoA + FAD <=> trans-Hexadec-2-enoyl-CoA + FADH2 (R01279, EC 1.3.99.-). Catalysed by acyl-CoA dehydrogenase: fadE (C3F35_07420).
(2) trans-Hexadec-2-enoyl-CoA <=> (S)-3-Hydroxyhexadecanoyl-CoA. (S)-3-Hydroxyhexadecanoyl-CoA <=> trans-Hexadec-2-enoyl-CoA + H2O (R04738, EC 4.2.1.17). Catalysed by enoyl-CoA hydratase: C3F35_22330; 3-hydroxyacyl-CoA dehydrogenase / enoyl-CoA hydratase / 3-hydroxybutyryl-CoA epimerase: fadJ (C3F35_18745); 3-hydroxyacyl-CoA dehydrogenase / enoyl-CoA hydratase / 3-hydroxybutyryl-CoA epimerase / enoyl-CoA isomerase: fadB (C3F35_12915).
(3) (S)-3-Hydroxyhexadecanoyl-CoA <=> 3-Oxopalmitoyl-CoA. (S)-3-Hydroxyhexadecanoyl-CoA + NAD+ <=> 3-Oxopalmitoyl-CoA + NADH + H+ (R04737, EC 1.1.1.35). Catalysed by 3-hydroxyacyl-CoA dehydrogenase / enoyl-CoA hydratase / 3-hydroxybutyryl-CoA epimerase: fadJ; 3-hydroxyacyl-CoA dehydrogenase / enoyl-CoA hydratase / 3-hydroxybutyryl-CoA epimerase / enoyl-CoA isomerase: fadB.
(4) 3-Oxopalmitoyl-CoA <=> Tetradecanoyl-CoA + Acetyl-CoA. Tetradecanoyl-CoA + Acetyl-CoA <=> CoA + 3-Oxopalmitoyl-CoA (R03991, EC 2.3.1.16). Catalysed by acetyl-CoA acyltransferase: fadA (C3F35_12910), fadI (C3F35_18740).
(5) Tetradecanoyl-CoA => trans-Tetradec-2-enoyl-CoA. Tetradecanoyl-CoA + FAD <=> trans-Tetradec-2-enoyl-CoA + FADH2 (R03990, EC 1.3.99.-). Catalysed by acyl-CoA dehydrogenase: fadE.
(6) trans-Tetradec-2-enoyl-CoA <=> (S)-3-Hydroxytetradecanoyl-CoA. (S)-3-Hydroxytetradecanoyl-CoA <=> trans-Tetradec-2-enoyl-CoA + H2O (R04740, EC 4.2.1.17). Catalysed by enoyl-CoA hydratase: C3F35_22330; 3-hydroxyacyl-CoA dehydrogenase / enoyl-CoA hydratase / 3-hydroxybutyryl-CoA epimerase: fadJ; 3-hydroxyacyl-CoA dehydrogenase / enoyl-CoA hydratase / 3-hydroxybutyryl-CoA epimerase / enoyl-CoA isomerase: fadB.
(7) (S)-3-Hydroxytetradecanoyl-CoA <=> 3-Oxotetradecanoyl-CoA. (S)-3-Hydroxytetradecanoyl-CoA + NAD+ <=> 3-Oxotetradecanoyl-CoA + NADH (R04739, EC 1.1.1.35). Catalysed by 3-hydroxyacyl-CoA dehydrogenase / enoyl-CoA hydratase / 3-hydroxybutyryl-CoA epimerase: fadJ; 3-hydroxyacyl-CoA dehydrogenase / enoyl-CoA hydratase / 3-hydroxybutyryl-CoA epimerase / enoyl-CoA isomerase: fadB.
(8) 3-Oxotetradecanoyl-CoA <=> Lauroyl-CoA + Acetyl-CoA. Lauroyl-CoA + Acetyl-CoA <=> CoA + 3-Oxotetradecanoyl-CoA (R03858, EC 2.3.1.16). Catalysed by acetyl-CoA acyltransferase: fadA, fadI.
(9) Lauroyl-CoA => 2-trans-Dodecenoyl-CoA. Lauroyl-CoA + FAD <=> 2-trans-Dodecenoyl-CoA + FADH2 (R03857, EC 1.3.99.-). Catalysed by acyl-CoA dehydrogenase: fadE.
(10) 2-trans-Dodecenoyl-CoA <=> (S)-3-Hydroxydodecanoyl-CoA. (S)-3-Hydroxydodecanoyl-CoA <=> 2-trans-Dodecenoyl-CoA + H2O (R04170, EC 4.2.1.17). Catalysed by enoyl-CoA hydratase: C3F35_22330; 3-hydroxyacyl-CoA dehydrogenase / enoyl-CoA hydratase / 3-hydroxybutyryl-CoA epimerase: fadJ; 3-hydroxyacyl-CoA dehydrogenase / enoyl-CoA hydratase / 3-hydroxybutyryl-CoA epimerase / enoyl-CoA isomerase: fadB.
(11) (S)-3-Hydroxydodecanoyl-CoA <=> 3-Oxododecanoyl-CoA. (S)-3-Hydroxydodecanoyl-CoA + NAD+ <=> 3-Oxododecanoyl-CoA + NADH + H+ (R04741, EC 1.1.1.35). Catalysed by 3-hydroxyacyl-CoA dehydrogenase / enoyl-CoA hydratase / 3-hydroxybutyryl-CoA epimerase: fadJ; 3-hydroxyacyl-CoA dehydrogenase / enoyl-CoA hydratase / 3-hydroxybutyryl-CoA epimerase / enoyl-CoA isomerase: fadB.
(12) 3-Oxododecanoyl-CoA <=> Decanoyl-CoA + Acetyl-CoA. Decanoyl-CoA + Acetyl-CoA <=> CoA + 3-Oxododecanoyl-CoA (R04742, EC 2.3.1.16). Catalysed by acetyl-CoA acyltransferase: fadA, fadI.
(13) Decanoyl-CoA => trans-Dec-2-enoyl-CoA. Decanoyl-CoA + FAD <=> trans-Dec-2-enoyl-CoA + FADH2 (R04754, EC 1.3.99.-). Catalysed by acyl-CoA dehydrogenase: fadE.
(14) trans-Dec-2-enoyl-CoA <=> (S)-Hydroxydecanoyl-CoA. (S)-Hydroxydecanoyl-CoA <=> trans-Dec-2-enoyl-CoA + H2O (R04744, EC 4.2.1.17). Catalysed by enoyl-CoA hydratase: C3F35_22330; 3-hydroxyacyl-CoA dehydrogenase / enoyl-CoA hydratase / 3-hydroxybutyryl-CoA epimerase: fadJ; 3-hydroxyacyl-CoA dehydrogenase / enoyl-CoA hydratase / 3-hydroxybutyryl-CoA epimerase / enoyl-CoA isomerase: fadB.
(15) (S)-Hydroxydecanoyl-CoA <=> 3-Oxodecanoyl-CoA. Reaction R04743. No gene is listed for this step.
(16) 3-Oxodecanoyl-CoA <=> Octanoyl-CoA + Acetyl-CoA. Octanoyl-CoA + Acetyl-CoA <=> CoA + 3-Oxodecanoyl-CoA (R03778, EC 2.3.1.16). Catalysed by acetyl-CoA acyltransferase: fadA, fadI.
(17) Octanoyl-CoA => trans-Oct-2-enoyl-CoA. Octanoyl-CoA + FAD <=> trans-Oct-2-enoyl-CoA + FADH2 (R03777, EC 1.3.99.-). Catalysed by acyl-CoA dehydrogenase: fadE.
(18) trans-Oct-2-enoyl-CoA <=> (S)-3-Hydroxyoctanoyl-CoA. (S)-3-Hydroxyoctanoyl-CoA <=> trans-Oct-2-enoyl-CoA + H2O (R04746, EC 4.2.1.17). Catalysed by enoyl-CoA hydratase: C3F35_22330; 3-hydroxyacyl-CoA dehydrogenase / enoyl-CoA hydratase / 3-hydroxybutyryl-CoA epimerase: fadJ; 3-hydroxyacyl-CoA dehydrogenase / enoyl-CoA hydratase / 3-hydroxybutyryl-CoA epimerase / enoyl-CoA isomerase: fadB.
(19) (S)-3-Hydroxyoctanoyl-CoA <=> 3-Oxooctanoyl-CoA. (S)-3-Hydroxyoctanoyl-CoA + NAD+ <=> 3-Oxooctanoyl-CoA + NADH + H+ (R04745, EC 1.1.1.35). Catalysed by 3-hydroxyacyl-CoA dehydrogenase / enoyl-CoA hydratase / 3-hydroxybutyryl-CoA epimerase: fadJ; 3-hydroxyacyl-CoA dehydrogenase / enoyl-CoA hydratase / 3-hydroxybutyryl-CoA epimerase / enoyl-CoA isomerase: fadB.
(20) 3-Oxooctanoyl-CoA <=> Hexanoyl-CoA + Acetyl-CoA. Hexanoyl-CoA + Acetyl-CoA <=> CoA + 3-Oxooctanoyl-CoA (R04747, EC 2.3.1.16). Catalysed by acetyl-CoA acyltransferase: fadA, fadI.
(21) Hexanoyl-CoA => trans-Hex-2-enoyl-CoA. Hexanoyl-CoA + FAD <=> trans-Hex-2-enoyl-CoA + FADH2 (R04751, EC 1.3.99.-). Catalysed by acyl-CoA dehydrogenase: fadE.
(22) trans-Hex-2-enoyl-CoA <=> (S)-Hydroxyhexanoyl-CoA. (S)-Hydroxyhexanoyl-CoA <=> trans-Hex-2-enoyl-CoA + H2O (R04749, EC 4.2.1.17). Catalysed by enoyl-CoA hydratase: C3F35_22330; 3-hydroxyacyl-CoA dehydrogenase / enoyl-CoA hydratase / 3-hydroxybutyryl-CoA epimerase: fadJ; 3-hydroxyacyl-CoA dehydrogenase / enoyl-CoA hydratase / 3-hydroxybutyryl-CoA epimerase / enoyl-CoA isomerase: fadB.
(23) (S)-Hydroxyhexanoyl-CoA <=> 3-Oxohexanoyl-CoA. (S)-Hydroxyhexanoyl-CoA + NAD+ <=> 3-Oxohexanoyl-CoA + NADH + H+ (R04748, EC 1.1.1.35). Catalysed by 3-hydroxyacyl-CoA dehydrogenase / enoyl-CoA hydratase / 3-hydroxybutyryl-CoA epimerase: fadJ; 3-hydroxyacyl-CoA dehydrogenase / enoyl-CoA hydratase / 3-hydroxybutyryl-CoA epimerase / enoyl-CoA isomerase: fadB.
(24) 3-Oxohexanoyl-CoA <=> Butanoyl-CoA + Acetyl-CoA. Acetyl-CoA + Butanoyl-CoA <=> CoA + 3-Oxohexanoyl-CoA (R01177, EC 2.3.1.16, 2.3.1.9). Catalysed by acetyl-CoA C-acetyltransferase: C3F35_16060; acetyl-CoA acyltransferase: fadA, fadI.
(25) Butanoyl-CoA => Crotonoyl-CoA. Butanoyl-CoA + FAD <=> FADH2 + Crotonoyl-CoA (R01175, EC 1.3.99.-). Catalysed by acyl-CoA dehydrogenase: fadE.
(26) Crotonoyl-CoA <=> (S)-3-Hydroxybutanoyl-CoA. (S)-3-Hydroxybutanoyl-CoA <=> Crotonoyl-CoA + H2O (R03026, EC 4.2.1.17). Catalysed by enoyl-CoA hydratase: C3F35_22330; 3-hydroxyacyl-CoA dehydrogenase / enoyl-CoA hydratase / 3-hydroxybutyryl-CoA epimerase: fadJ; 3-hydroxyacyl-CoA dehydrogenase / enoyl-CoA hydratase / 3-hydroxybutyryl-CoA epimerase / enoyl-CoA isomerase: fadB.
(27) (S)-3-Hydroxybutanoyl-CoA <=> Acetoacetyl-CoA. (S)-3-Hydroxybutanoyl-CoA + NAD+ <=> Acetoacetyl-CoA + NADH + H+ (R01975, EC 1.1.1.35). Catalysed by 3-hydroxyacyl-CoA dehydrogenase / enoyl-CoA hydratase / 3-hydroxybutyryl-CoA epimerase: fadJ; 3-hydroxyacyl-CoA dehydrogenase / enoyl-CoA hydratase / 3-hydroxybutyryl-CoA epimerase / enoyl-CoA isomerase: fadB.
(28) Acetoacetyl-CoA <=> Acetyl-CoA. 2 Acetyl-CoA <=> CoA + Acetoacetyl-CoA (R00238, EC 2.3.1.16, 2.3.1.9). Catalysed by acetyl-CoA C-acetyltransferase: C3F35_16060; acetyl-CoA acyltransferase: fadA, fadI.

[Further reactions]
  Hexadecanoic acid <=> Palmitoyl-CoA. ATP + Hexadecanoic acid + CoA <=> AMP + Palmitoyl-CoA + Diphosphate (R01280, EC 6.2.1.3). Catalysed by long-chain-fatty-acid---CoA ligase: C3F35_21090.
  (S)-3-Hydroxybutanoyl-CoA <=> (R)-3-Hydroxybutanoyl-CoA (R03276, EC 5.1.2.3). Catalysed by 3-hydroxyacyl-CoA dehydrogenase / enoyl-CoA hydratase / 3-hydroxybutyryl-CoA epimerase: fadJ; 3-hydroxyacyl-CoA dehydrogenase / enoyl-CoA hydratase / 3-hydroxybutyryl-CoA epimerase / enoyl-CoA isomerase: fadB.
  Acyl-carrier protein + Long-chain fatty acid <=> Long-chain acyl-[acyl-carrier protein]. ATP + Long-chain fatty acid + Acyl-carrier protein <=> AMP + Diphosphate + Long-chain acyl-[acyl-carrier protein] (R01406, EC 6.2.1.20). Catalysed by acyl-[acyl-carrier-protein]-phospholipid O-acyltransferase / long-chain-fatty-acid--[acyl-carrier-protein] ligase: C3F35_16175.
  cis,cis-3,6-Dodecadienoyl-CoA <=> trans,cis-Lauro-2,6-dienoyl-CoA (R04756, EC 5.3.3.8). Catalysed by 3-hydroxyacyl-CoA dehydrogenase / enoyl-CoA hydratase / 3-hydroxybutyryl-CoA epimerase / enoyl-CoA isomerase: fadB.
  Primary alcohol <=> Aldehyde. Primary alcohol + NAD+ <=> Aldehyde + NADH + H+ (R00623, EC 1.1.1.1). Catalysed by S-(hydroxymethyl)glutathione dehydrogenase / alcohol dehydrogenase: C3F35_22765, C3F35_25395; acetaldehyde dehydrogenase / alcohol dehydrogenase: C3F35_21630; alcohol dehydrogenase, propanol-preferring: C3F35_00330; alcohol dehydrogenase: fucO (C3F35_12170).
  Aldehyde <=> Fatty acid. Aldehyde + NAD+ + H2O <=> Fatty acid + NADH + H+ (R00631, EC 1.2.1.3). Catalysed by aldehyde dehydrogenase (NAD+): C3F35_08955.

[Modules complete in this genome]
  beta-Oxidation, acyl-CoA synthesis (M00086)
  beta-Oxidation (M00087)
